# Lipopolysaccharide biosynthesis - Chlamydia trachomatis L2/434/Bu(i)
KEGG pathway ctli00540
Organism: Chlamydia trachomatis L2/434/Bu(i) (Prokaryotes > Bacteria > Chlamydiota > Chlamydia)
Genes are placed on KEGG's reference pathway by orthology. The organism may not use every step.
Only part of this genome's gene assignments is listed here.
Class: Metabolism > Glycan biosynthesis and metabolism

KDO2-lipid A biosynthesis, Raetz pathway, LpxL-LpxM type (module M00060, partly present)
1. UDP-N-acetyl-alpha-D-glucosamine => UDP-3-O-(3-hydroxytetradecanoyl)-N-acetylglucosamine. (3R)-3-Hydroxytetradecanoyl-[acyl-carrier protein] + UDP-N-acetyl-alpha-D-glucosamine <=> Acyl-carrier protein + UDP-3-O-(3-hydroxytetradecanoyl)-N-acetylglucosamine (R04567, EC 2.3.1.129). Catalysed by UDP-N-acetylglucosamine acyltransferase: CTLINITIAL_04135.
2. UDP-3-O-(3-hydroxytetradecanoyl)-N-acetylglucosamine => UDP-3-O-(3-hydroxytetradecanoyl)-D-glucosamine. UDP-3-O-(3-hydroxytetradecanoyl)-N-acetylglucosamine + H2O <=> UDP-3-O-(3-hydroxytetradecanoyl)-D-glucosamine + Acetate (R04587, EC 3.5.1.108). Catalysed by UDP-3-O-[3-hydroxymyristoyl] N-acetylglucosamine deacetylase: CTLINITIAL_04145.
3. UDP-3-O-(3-hydroxytetradecanoyl)-D-glucosamine => UDP-2,3-bis(3-hydroxytetradecanoyl)glucosamine. UDP-3-O-(3-hydroxytetradecanoyl)-D-glucosamine + (3R)-3-Hydroxytetradecanoyl-[acyl-carrier protein] <=> UDP-2,3-bis(3-hydroxytetradecanoyl)glucosamine + Acyl-carrier protein (R04550, EC 2.3.1.191). Catalysed by UDP-3-O-[3-hydroxymyristoyl] glucosamine N-acyltransferase: CTLINITIAL_02595.
4. UDP-2,3-bis(3-hydroxytetradecanoyl)glucosamine => Lipid X. Reaction R04549.
5. UDP-2,3-bis(3-hydroxytetradecanoyl)glucosamine + Lipid X => Lipid A disaccharide. UDP-2,3-bis(3-hydroxytetradecanoyl)glucosamine + Lipid X <=> UDP + Lipid A disaccharide (R04606, EC 2.4.1.182). Catalysed by lipid-A-disaccharide synthase: lpxB (CTLINITIAL_03475).
6. Lipid A disaccharide => 2,3,2'3'-Tetrakis(3-hydroxytetradecanoyl)-D-glucosaminyl-1,6-beta-D-glucosamine 1,4'-bisphosphate. ATP + Lipid A disaccharide <=> ADP + 2,3,2'3'-Tetrakis(3-hydroxytetradecanoyl)-D-glucosaminyl-1,6-beta-D-glucosamine 1,4'-bisphosphate (R04657, EC 2.7.1.130). Catalysed by tetraacyldisaccharide 4'-kinase: CTLINITIAL_03430.
7. 2,3,2'3'-Tetrakis(3-hydroxytetradecanoyl)-D-glucosaminyl-1,6-beta-D-glucosamine 1,4'-bisphosphate => 3-Deoxy-D-manno-octulosonyl-lipid IV(A). 2,3,2'3'-Tetrakis(3-hydroxytetradecanoyl)-D-glucosaminyl-1,6-beta-D-glucosamine 1,4'-bisphosphate + CMP-3-deoxy-D-manno-octulosonate <=> 3-Deoxy-D-manno-octulosonyl-lipid IV(A) + CMP (R04658, EC 2.4.99.12). Catalysed by 3-deoxy-D-manno-octulosonic-acid transferase: CTLINITIAL_02415.
8. 3-Deoxy-D-manno-octulosonyl-lipid IV(A) => KDO2-lipid IVA. 3-Deoxy-D-manno-octulosonyl-lipid IV(A) + CMP-3-deoxy-D-manno-octulosonate <=> KDO2-lipid IVA + CMP (R05074, EC 2.4.99.13). Catalysed by 3-deoxy-D-manno-octulosonic-acid transferase: CTLINITIAL_02415.
9. KDO2-lipid IVA => Lauroyl-KDO2-lipid IV(A). Dodecanoyl-[acyl-carrier protein] + KDO2-lipid IVA <=> Lauroyl-KDO2-lipid IV(A) + Acyl-carrier protein (R05146, EC 2.3.1.241). Catalysed by Kdo2-lipid IVA lauroyltransferase/acyltransferase: CTLINITIAL_01405.
10. Lauroyl-KDO2-lipid IV(A) => KDO2-lipid A. Reaction R05075.

Further reactions
  Octadecanoyl-[acyl-carrier protein] + H. pylori KDO2-lipid IVA <=> Stearoyl-KDO2-lipid IVA + Acyl-carrier protein (R12193, EC 2.3.1.-). Catalysed by Kdo2-lipid IVA lauroyltransferase/acyltransferase: CTLINITIAL_01405.
  3-Deoxy-D-manno-octulosonyl-lipid IV(A) + CMP-3-deoxy-D-manno-octulosonate <=> Di[3-deoxy-D-manno-octulosonyl]-lipid IV(A) + CMP (R06285, EC 2.4.99.13). Catalysed by 3-deoxy-D-manno-octulosonic-acid transferase: CTLINITIAL_02415.
